C5-Branched dibasic acid metabolism in an organism or community that the file does not name
Subsystem of S52_minglc_871_04-11-2021 (andreas-wagner-uzh/community-assembly-2022), a genome-scale metabolic model of an organism or community that the file does not name. It holds 5 reactions.
The model file names no subsystems; reactions are grouped by the subsystem or pathway that their identifiers have in BiGG, VMH, KEGG or MetaCyc, so a group may be only a fragment of its pathway.

1. L-threo-3-Methylaspartate ammonia-lyase (R03696)
   L-threo-3-Methylaspartate → NH3 + Mesaconate  (cytosol)

2. 4-Methylene-L-glutamine amidohydrolase (R02712)
   H2O + 4-Methylene-L-glutamine ⇌ NH3 + 4-Methylene-L-glutamate  (cytosol)

3. 2-Hydroxyglutarate glyoxylate-lyase (CoA-propanoylating) (R00932)
   H2O + glx + Propionyl-CoA → CoA + 2-Hydroxyglutarate  (cytosol)

4. Succinyl-CoA:citramalate CoA-transferase (R02407)
   Succinyl-CoA + Itaconate ⇌ Succinate + Itaconyl-CoA  (cytosol)

5. Acetyl-CoA:citramalate CoA-transferase (R03153)
   Acetyl-CoA + S-Citramalate ⇌ Acetate + L-Citramalyl-CoA  (cytosol)